One subsystem of Desulfovibrio_8 (cgj-tang/MAMBO_MCMC_run), a genome-scale metabolic model of an organism or community that the file does not name: 14 reactions and 18 genes.
The model file names no subsystems; reactions are grouped by the subsystem or pathway that their identifiers have in BiGG, VMH, KEGG or MetaCyc, so a group may be only a fragment of its pathway.

1. L-Homoserine:NADP+ oxidoreductase, EC 1.1.1.3
   NADP + L-Homoserine ⇌ NADPH + H+ + L-Aspartate4-semialdehyde  (cytosol_0)
   Genes: kb|g.3574.peg.635

2. L-Homoserine:NAD+ oxidoreductase, EC 1.1.1.3
   NAD + L-Homoserine ⇌ NADH + H+ + L-Aspartate4-semialdehyde  (cytosol_0)
   Genes: kb|g.3574.peg.635

3. O-Phospho-L-homoserine phospho-lyase (adding water), EC 4.2.3.1, 4.2.99.2
   H2O + O-Phospho-L-homoserine → Phosphate + H+ + L-Threonine  (cytosol_0)
   Genes: kb|g.3574.peg.1946

4. L-Threonine acetaldehyde-lyase, EC 4.1.2.5
   L-Threonine ⇌ Glycine + Acetaldehyde  (cytosol_0)
   Genes: kb|g.3574.peg.3078

5. glycine:lipoylprotein oxidoreductase (decarboxylating and, EC 1.4.4.2
   Glycine + H+ + Lipoylprotein → CO2 + S-Aminomethyldihydrolipoylprotein  (cytosol_0)
   Genes: (kb|g.3574.peg.1096) or (kb|g.3574.peg.1124)

6. S-aminomethyldihydrolipoylprotein:(6S)-tetrahydrofolate, EC 2.1.2.10
   Tetrahydrofolate + S-Aminomethyldihydrolipoylprotein → NH3 + 5-10-Methylenetetrahydrofolate + Dihydrolipolprotein  (cytosol_0)
   Genes: (kb|g.3574.peg.1191) and (kb|g.3574.peg.2798)

7. 5,10-Methylenetetrahydrofolate:glycine hydroxymethyltransferase, EC 2.1.2.1
   H2O + Glycine + 5-10-Methylenetetrahydrofolate ⇌ L-Serine + Tetrahydrofolate  (cytosol_0)
   Genes: kb|g.3574.peg.2434

8. L-Serine hydro-lyase (adding indoleglycerol-phosphate), EC 4.2.1.20
   L-Serine + Indoleglycerol phosphate → H2O + L-Tryptophan + Glyceraldehyde3-phosphate  (cytosol_0)
   Genes: (kb|g.3574.peg.499) and (kb|g.3574.peg.490)

9. L-serine ammonia-lyase, EC 4.2.1.13, 4.3.1.17, 4.3.1.19
   L-Serine → NH3 + Pyruvate  (cytosol_0)
   Genes: (kb|g.3574.peg.854) and (kb|g.3574.peg.854)

10. dihydrolipoylprotein:NAD+ oxidoreductase, EC 1.8.1.4
   NAD + Dihydrolipolprotein ⇌ NADH + H+ + Lipoylprotein  (cytosol_0)
   Genes: ((kb|g.3574.peg.3056) or (kb|g.3574.peg.1986)) or ((kb|g.3574.peg.1191) and (kb|g.3574.peg.1096) and (kb|g.3574.peg.1124)) or ((kb|g.3574.peg.1191) and unknown gene)

11. ATP:L-aspartate 4-phosphotransferase, EC 2.7.2.4
   ATP + L-Aspartate + H+ ⇌ ADP + 4-Phospho-L-aspartate  (cytosol_0)
   Genes: kb|g.3574.peg.2409

12. L-Aspartate-4-semialdehyde:NADP+ oxidoreductase (phosphorylating), EC 1.2.1.11
   NADPH + 4-Phospho-L-aspartate → NADP + Phosphate + L-Aspartate4-semialdehyde  (cytosol_0)
   Genes: kb|g.3574.peg.1268

13. ATP:(R)-glycerate 3-phosphotransferase, EC 2.7.1.31
   ATP + Glycerate ⇌ ADP + 3-Phosphoglycerate  (cytosol_0)
   Genes: kb|g.3574.peg.2429

14. 3-Phospho-D-glycerate:NAD+ 2-oxidoreductase, EC 1.1.1.95
   NAD + 3-Phosphoglycerate ⇌ NADH + H+ + 3-Phosphonooxypyruvate  (cytosol_0)
   Genes: (kb|g.3574.peg.1593) or (kb|g.3574.peg.1246)

Subsystem: Glycine, serine and threonine metabolism